SRR9221909.asm1 (Gibbons-Lab/2021_microbiome_course_data): Tyrosine, Tryptophan, and Phenylalanine Metabolism
Organism: an organism or community that the file does not name
17 reactions and 13 genes.
The model file names no subsystems; reactions are grouped by the subsystem or pathway that their identifiers have in BiGG, VMH, KEGG or MetaCyc, so a group may be only a fragment of its pathway.

- D-Erythrose 4-phosphate + H2O + Phosphoenolpyruvate -> 2-Dehydro-3-deoxy-D-arabino-heptonate 7-phosphate + Phosphate in the cytosol. 3-deoxy-D-arabino-heptulosonate 7-phosphate synthetase (EC 2.5.1.54), encoded by k79_84_80.
- 2-Dehydro-3-deoxy-D-arabino-heptonate 7-phosphate -> 3-Dehydroquinate + Phosphate in the cytosol. 3-dehydroquinate synthase (EC 4.2.3.4), encoded by k79_31_35 or k79_84_29.
- 3-Dehydroquinate -> 3-Dehydroshikimate + H2O in the cytosol. 3-dehydroquinate dehydratase, irreversible (EC 4.2.1.10), encoded by k79_107_44 or k79_121_19 or k79_84_29.
- 3-Dehydroshikimate + H+ + Nicotinamide adenine dinucleotide phosphate - reduced <-> Nicotinamide adenine dinucleotide phosphate + Shikimate in the cytosol. Shikimate dehydrogenase (EC 1.1.1.25, 1.1.1.282), encoded by k79_54_63 or k79_84_29.
- ATP + Shikimate -> ADP + H+ + Shikimate 5-phosphate in the cytosol. Shikimate kinase (EC 2.7.1.71), encoded by k79_31_35 or k79_84_29.
- Phosphoenolpyruvate + Shikimate 5-phosphate <-> 5-O-(1-Carboxyvinyl)-3-phosphoshikimate + Phosphate in the cytosol. 3-phosphoshikimate 1-carboxyvinyltransferase (EC 2.5.1.19), encoded by k79_84_29 or k79_84_30.
- 5-O-(1-Carboxyvinyl)-3-phosphoshikimate -> Chorismate + Phosphate in the cytosol. Chorismate synthase (EC 4.2.3.5), encoded by k79_84_28.
- Chorismate -> Prephenate in the cytosol. Chorismate mutase (EC 5.4.99.5), encoded by k79_84_80.
- Nicotinamide adenine dinucleotide + Prephenate -> 3-(4-Hydroxyphenyl)pyruvate + CO2 + Nicotinamide adenine dinucleotide - reduced in the cytosol. Prephenate dehydrogenase (EC 1.3.1.12), encoded by k79_84_30.
- 2-Oxoglutarate + L-Tyrosine <-> 3-(4-Hydroxyphenyl)pyruvate + L-Glutamate in the cytosol. Tyrosine transaminase (EC 2.6.1.1, 2.6.1.5, 2.6.1.57, 2.6.1.9), encoded by k79_109_11 or k79_23_23 or k79_45_60 or k79_86_20.
- 3-(4-Hydroxyphenyl)pyruvate + L-Glutamate -> 2-Oxoglutarate + L-Tyrosine in the cytosol. Tyrosine transaminase  irreversible (EC 2.6.1.1, 2.6.1.5, 2.6.1.57, 2.6.1.9), encoded by k79_109_11 or k79_97_51.
- 2-Oxoglutarate + L-Phenylalanine <-> L-Glutamate + Phenylpyruvate in the cytosol. Phenylalanine transaminase (EC 2.6.1.1, 2.6.1.5, 2.6.1.57, 2.6.1.9), encoded by k79_109_11 or k79_23_23 or k79_45_60 or k79_86_20 or k79_97_51.
- H+ + Prephenate -> CO2 + H2O + Phenylpyruvate in the cytosol. Prephenate dehydratase (EC 4.2.1.51, 4.2.1.91), encoded by k79_84_80.
- Anthranilate + 5-Phospho-alpha-D-ribose 1-diphosphate -> Diphosphate + N-(5-Phospho-D-ribosyl)anthranilate in the cytosol. Anthranilate phosphoribosyltransferase (EC 2.4.2.18), no gene assigned.
- N-(5-Phospho-D-ribosyl)anthranilate -> 1-(2-Carboxyphenylamino)-1-deoxy-D-ribulose 5-phosphate in the cytosol. Phosphoribosylanthranilate isomerase (irreversible) (EC 5.3.1.24), no gene assigned.
- 1-(2-Carboxyphenylamino)-1-deoxy-D-ribulose 5-phosphate + H+ -> C'-(3-Indolyl)-glycerol 3-phosphate + CO2 + H2O in the cytosol. Indole-3-glycerol-phosphate synthase (EC 4.1.1.48), no gene assigned.
- C'-(3-Indolyl)-glycerol 3-phosphate + L-Serine -> Glyceraldehyde 3-phosphate + H2O + L-Tryptophan in the cytosol. Tryptophan synthase (indoleglycerol phosphate) (EC 4.2.1.20), no gene assigned.